One subsystem of Path2Models BMID000000142720, a genome-scale metabolic model of Candidatus Carsonella ruddii HC isolate Thao2000: 1 reaction and 1 gene.
The model assigns no subsystems; reactions are grouped by the KEGG pathway of their KEGG reaction, so a group may be only a fragment of its pathway. Arrows are two-way because the pipeline did not curate directions.

- (6R)-5,10-methylenetetrahydrofolate + H2O + glycine ⇌ L-serine + (6S)-5,6,7,8-tetrahydrofolate in the intracellular. 5,10-Methylenetetrahydrofolate:glycine hydroxymethyltransferase (EC 2.1.2.1), encoded by A353_RS00150.

Subsystem: Cyanoamino acid metabolism